2016_01_18_meoh_models (marichards/methanococcus): Archaeal Lipids
Organism: an organism or community that the file does not name
6 reactions and 4 genes.

1. Dimethylallyl-diphosphate:isopentenyl-diphosphate, EC 2.5.1.1, 2.5.1.10, 2.5.1.29
   Isopentenyldiphosphate + DMAPP <=> PPi + Geranyldiphosphate  (cytosol)
   Genes: mmp0045

2. Geranyl-diphosphate:isopentenyl-diphosphate geranyltrans-transferase, EC 2.5.1.1, 2.5.1.10, 2.5.1.29
   Isopentenyldiphosphate + Geranyldiphosphate <=> PPi + Farnesyldiphosphate  (cytosol)
   Genes: mmp0045

3. trans,trans-Farnesyl-diphosphate:isopentenyl-diphosphate, EC 2.5.1.29
   Isopentenyldiphosphate + Farnesyldiphosphate => PPi + Geranylgeranyl diphosphate  (cytosol)
   Genes: mmp0045

4. Geranylgeranylglyceryl phosphate synthase, EC 2.5.1.41
   Geranylgeranyl diphosphate + Glycerol-3-phosphate <=> PPi + sn-3-O-(Geranylgeranyl)glycerol 1-phosphate  (cytosol)
   Genes: mmp0007

5. Geranylgeranyl diphosphate:sn-3-O-(geranylgeranyl)glycerol, EC 2.5.1.42
   Geranylgeranyl diphosphate + sn-3-O-(Geranylgeranyl)glycerol 1-phosphate <=> PPi + 2,3-Bis-O-(geranylgeranyl)glycerol 1-phosphate  (cytosol)
   Genes: mmp1677

6. CTP:2,3-bis-O-(geranylgeranyl)-sn-glycerol-1-phosphatecytidylyltransferase, EC 2.7.7.67
   CTP + 2,3-Bis-O-(geranylgeranyl)glycerol 1-phosphate <=> PPi + CDP-2,3-bis-O-(geranylgeranyl)-sn-glycerol  (cytosol)
   Genes: mmp1698

Genes: mmp0045, mmp0007, mmp1677, mmp1698